Lysine degradation - Arthrobacter sp. YC-RL1
KEGG pathway ary00310
Organism: Arthrobacter sp. YC-RL1 (Prokaryotes > Bacteria > Actinomycetota > Arthrobacter)
Projected from a reference pathway through KEGG orthologs, so not all of it need apply to this organism.
Class: Metabolism > Amino acid metabolism

## Reactions
- 5-Aminopentanoate <=> 5-Oxopentanoate. 5-Aminopentanoate + 2-Oxoglutarate <=> 5-Oxopentanoate + L-Glutamate (R02274, EC 2.6.1.48). Catalysed by 4-aminobutyrate aminotransferase / (S)-3-amino-2-methylpropionate transaminase / 5-aminovalerate transaminase: ATC04_05565, ATC04_15165.
- 5-Oxopentanoate <=> Glutarate. 5-Oxopentanoate + NAD+ + H2O <=> Glutarate + NADH + H+ (R02401, EC 1.2.1.20). Catalysed by succinate-semialdehyde dehydrogenase / glutarate-semialdehyde dehydrogenase: ATC04_02320, ATC04_02370, ATC04_04325, ATC04_14150.
- (S)-2-Hydroxyglutarate => 2-Oxoglutarate. (S)-2-Hydroxyglutarate + Quinone <=> 2-Oxoglutarate + Hydroquinone (R12217, EC 1.1.5.13). Catalysed by (S)-2-hydroxyglutarate dehydrogenase: ATC04_00810.
- Glutaryl-CoA => Crotonoyl-CoA. Glutaryl-CoA + Electron-transferring flavoprotein <=> Crotonoyl-CoA + Reduced electron-transferring flavoprotein + CO2 (R02488, EC 1.3.8.6). Catalysed by glutaryl-CoA dehydrogenase: ATC04_04345, ATC04_15115, ATC04_17070.
- Acetoacetyl-CoA => Acetyl-CoA. 2 Acetyl-CoA <=> CoA + Acetoacetyl-CoA (R00238, EC 2.3.1.9). Catalysed by acetyl-CoA C-acetyltransferase: ATC04_01335, ATC04_01405, ATC04_03320, ATC04_08325, ATC04_09795, ATC04_10430.
- Enzyme N6-(dihydrolipoyl)lysine => Enzyme N6-(lipoyl)lysine. Enzyme N6-(dihydrolipoyl)lysine + NAD+ <=> Enzyme N6-(lipoyl)lysine + NADH + H+ (R07618, EC 1.8.1.4). Catalysed by dihydrolipoyl dehydrogenase: ATC04_07490.
- 4-Trimethylammoniobutanal => 4-Trimethylammoniobutanoate. 4-Trimethylammoniobutanal + NAD+ + H2O <=> 4-Trimethylammoniobutanoate + NADH + H+ (R03283, EC 1.2.1.3). Catalysed by aldehyde dehydrogenase (NAD+): ATC04_00365, ATC04_02110, ATC04_02535.
